AGORA2 Acinetobacter calcoaceticus TG19593: Histidine metabolism
Organism: Acinetobacter calcoaceticus TG19593
19 reactions and 34 genes.

- ATP + 5-Phospho-alpha-D-ribose 1-diphosphate => Diphosphate + 1-(5-Phosphoribosyl)-ATP in the cytosol. ATP phosphoribosyltransferase (EC 2.4.2.17), encoded by 1221295.3.2137_2.peg or 1221295.3.3379_1.peg.
- H2O + 1-(5-Phosphoribosyl)-ATP => H+ + Diphosphate + 1-(5-Phosphoribosyl)-AMP in the cytosol. phosphoribosyl-ATP pyrophosphatase (EC 3.6.1.31), encoded by 1221295.3.1792_5_4.peg.
- H2O + 1-(5-Phosphoribosyl)-AMP => 1-(5-Phosphoribosyl)-5-[(5-phosphoribosylamino)methylideneamino]imidazole-4-carboxamide in the cytosol. phosphoribosyl-AMP cyclohydrolase (EC 3.5.4.19), encoded by 1221295.3.1792_5_4.peg.
- 1-(5-Phosphoribosyl)-5-[(5-phosphoribosylamino)methylideneamino]imidazole-4-carboxamide <=> 5-[(5-phospho-1-deoxyribulos-1-ylamino)methylideneamino]-1-(5-phosphoribosyl)imidazole-4-carboxamide in the cytosol. 1-(5-phosphoribosyl)-5-[(5-phosphoribosylamino)methylideneamino)imidazole-4-carboxamide isomerase (EC 5.3.1.16), encoded by 1221295.3.1017_6.peg.
- L-glutamine + 5-[(5-phospho-1-deoxyribulos-1-ylamino)methylideneamino]-1-(5-phosphoribosyl)imidazole-4-carboxamide => 5-Amino-1-(5-Phospho-D-ribosyl)imidazole-4-carboxamide + D-erythro-1-(Imidazol-4-yl)glycerol 3-phosphate + L-glutamate + H+ in the cytosol. Imidazole-glycerol-3-phosphate synthase (EC 2.4.2.-), encoded by 1221295.3.1020_7.peg.
- D-erythro-1-(Imidazol-4-yl)glycerol 3-phosphate => H2O + 3-(Imidazol-4-yl)-2-oxopropyl phosphate in the cytosol. imidazoleglycerol-phosphate dehydratase (EC 4.2.1.19), encoded by 1221295.3.1021_8.peg.
- 2-Oxoglutarate + L-Histidinol phosphate <=> L-glutamate + 3-(Imidazol-4-yl)-2-oxopropyl phosphate in the cytosol. Histidinol-phosphate aminotransferase (EC 2.6.1.9), encoded by 1221295.3.3377_9.peg.
- H2O + L-Histidinol phosphate => L-Histidinol + phosphate in the cytosol. histidinol-phosphatase (EC 3.1.3.15), no gene assigned.
- H2O + L-Histidinol + 2 NAD+ => 3 H+ + L-histidine + 2 NADH in the cytosol. histidinol dehydrogenase (EC 1.1.1.23), encoded by 1221295.3.3378_15.peg.
- L-histidine => Ammonium + Urocanate in the cytosol. Histidase (EC 4.3.1.3), encoded by hutH or WP_017391276.1 or B791_RS0106660.
- H2O + Urocanate => 4-Imidazolone-5-propanoate in the cytosol. Urocanase (EC 4.2.1.49), encoded by WP_004640122.1 or B791_RS0106665.
- 4-Imidazolone-5-propanoate + H2O => N-Formimidoyl-L-glutamate + H+ in the cytosol. Imidazolonepropionase (EC 3.5.2.7), encoded by B791_RS0106650 or WP_017391091.1.
- N-Formimidoyl-L-glutamate + H2O + H+ => Formamide + L-glutamate in the cytosol. formimidoylglutamase (EC 3.5.3.8), encoded by B791_RS0106645 or B791_RS0114585.
- H+ + L-histidine => CO2 + Histamine in the cytosol. Histidine Decarboxylase (EC 4.1.1.22, 4.1.1.28), encoded by WP_003654312.1 or B791_RS0106890.
- L-Histidinol + NAD+ <=> H+ + L-Histidinal + NADH in the cytosol. L-histidinol:NAD+ oxidoreductase, encoded by (WP_017392395.1 or B791_RS0117210) or (B791_RS0117210 or WP_017392395.1).
- H2O + L-Histidinal + NAD+ => 2 H+ + L-histidine + NADH in the cytosol. L-histidinal:NAD+ oxidoreductase, encoded by (B791_RS0117210 or WP_017392395.1) or (WP_017392395.1 or B791_RS0117210).
- H2O + imidazole-4-acetaldehyde + NAD+ => 2 H+ + imidazol-4-ylacetate + NADH in the cytosol. Imidazole Acetaldeyde Dehydrogenase (EC 1.2.1.3), encoded by WP_017391892.1 or B791_RS0115025 or B791_RS0113275 or WP_017392118.1 or B791_RS0110995 or WP_017391721.1 or B791_RS0111845 or WP_017391293.1 or B791_RS0111160.
- H2O + Indole-3-acetamide => indole-3-acetate + Ammonium in the cytosol. iad[c] amidohydrolase (EC 3.5.1.4), encoded by B791_RS0104360.
- H2O + N-Formyl-L-aspartate <=> L-aspartate + Formate in the cytosol. N-Formyl-L-aspartate amidohydrolase, encoded by DY143_RS17750 or B791_RS0106740 or WP_005037857.1.

Genes: 1221295.3.2137_2.peg, 1221295.3.3379_1.peg, B791_RS0106645, B791_RS0114585, hutH, WP_017391276.1, B791_RS0106660, WP_003654312.1, B791_RS0106890, 1221295.3.3378_15.peg, WP_017392395.1, B791_RS0117210, 1221295.3.3377_9.peg, 1221295.3.1020_7.peg, 1221295.3.1021_8.peg, WP_017391892.1, B791_RS0115025, B791_RS0113275, WP_017392118.1, B791_RS0110995, WP_017391721.1, B791_RS0111845, WP_017391293.1, B791_RS0111160, B791_RS0104360, B791_RS0106650, WP_017391091.1, DY143_RS17750, B791_RS0106740, WP_005037857.1, 1221295.3.1792_5_4.peg, 1221295.3.1017_6.peg, WP_004640122.1, B791_RS0106665